AGORA2 Escherichia coli O104 H4 str 01 09591: Histidine metabolism
Organism: Escherichia coli O104 H4 str 01 09591
16 reactions and 18 genes.

- ATP + 5-Phospho-alpha-D-ribose 1-diphosphate -> Diphosphate + 1-(5-Phosphoribosyl)-ATP in the cytosol. ATP phosphoribosyltransferase (EC 2.4.2.17), encoded by 1042803.5.2258_1.peg or 1042803.5.2259_1.peg.
- Water + 1-(5-Phosphoribosyl)-ATP -> proton + Diphosphate + 1-(5-Phosphoribosyl)-AMP in the cytosol. phosphoribosyl-ATP pyrophosphatase (EC 3.6.1.31), encoded by 1042803.5.2266_5_4.peg.
- Water + 1-(5-Phosphoribosyl)-AMP -> 1-(5-Phosphoribosyl)-5-[(5-phosphoribosylamino)methylideneamino]imidazole-4-carboxamide in the cytosol. phosphoribosyl-AMP cyclohydrolase (EC 3.5.4.19), encoded by 1042803.5.2266_5_4.peg.
- 1-(5-Phosphoribosyl)-5-[(5-phosphoribosylamino)methylideneamino]imidazole-4-carboxamide <-> 5-[(5-phospho-1-deoxyribulos-1-ylamino)methylideneamino]-1-(5-phosphoribosyl)imidazole-4-carboxamide in the cytosol. 1-(5-phosphoribosyl)-5-[(5-phosphoribosylamino)methylideneamino)imidazole-4-carboxamide isomerase (EC 5.3.1.16), encoded by 1042803.5.2264_6.peg.
- L-glutamine + 5-[(5-phospho-1-deoxyribulos-1-ylamino)methylideneamino]-1-(5-phosphoribosyl)imidazole-4-carboxamide -> 5-Amino-1-(5-Phospho-D-ribosyl)imidazole-4-carboxamide + D-erythro-1-(Imidazol-4-yl)glycerol 3-phosphate + L-glutamate + proton in the cytosol. Imidazole-glycerol-3-phosphate synthase (EC 2.4.2.-), encoded by 1042803.5.2263_7.peg.
- D-erythro-1-(Imidazol-4-yl)glycerol 3-phosphate -> Water + 3-(Imidazol-4-yl)-2-oxopropyl phosphate in the cytosol. imidazoleglycerol-phosphate dehydratase (EC 4.2.1.19), encoded by 1042803.5.2262_11_8.peg.
- 2-Oxoglutarate + L-Histidinol phosphate <-> L-glutamate + 3-(Imidazol-4-yl)-2-oxopropyl phosphate in the cytosol. Histidinol-phosphate aminotransferase (EC 2.6.1.9), encoded by 1042803.5.2261_9.peg.
- N-Formimidoyl-L-glutamate + Water + proton -> Formamide + L-glutamate in the cytosol. formimidoylglutamase (EC 3.5.3.8), encoded by HUSEC41_RS23140.
- Water + L-Histidinol phosphate -> L-Histidinol + hydrogenphosphate in the cytosol. histidinol-phosphatase (EC 3.1.3.15), encoded by 1042803.5.2262_11_8.peg.
- Water + L-Histidinol + 2 Nicotinamide adenine dinucleotide -> 3 proton + L-histidine + 2 Nicotinamide adenine dinucleotide - reduced in the cytosol. histidinol dehydrogenase (EC 1.1.1.23), encoded by 1042803.5.2260_15.peg.
- proton + L-histidine -> Carbon dioxide + Histamine in the cytosol. Histidine Decarboxylase (EC 4.1.1.22, 4.1.1.28), encoded by HUSEC41_RS22845 or WP_001005579.1.
- L-Histidinol + Nicotinamide adenine dinucleotide <-> proton + L-Histidinal + Nicotinamide adenine dinucleotide - reduced in the cytosol. L-histidinol:NAD+ oxidoreductase, encoded by (HUSEC41_RS11865 or WP_001386882.1) or (HUSEC41_RS11865 or WP_001386882.1).
- Water + L-Histidinal + Nicotinamide adenine dinucleotide -> 2 proton + L-histidine + Nicotinamide adenine dinucleotide - reduced in the cytosol. L-histidinal:NAD+ oxidoreductase, encoded by (HUSEC41_RS11865 or WP_001386882.1) or (WP_001386882.1 or HUSEC41_RS11865).
- Water + imidazole-4-acetaldehyde + Nicotinamide adenine dinucleotide -> 2 proton + imidazol-4-ylacetate + Nicotinamide adenine dinucleotide - reduced in the cytosol. Imidazole Acetaldeyde Dehydrogenase (EC 1.2.1.3), encoded by WP_000153502.1 or WP_000183978.1 or WP_000115944.1.
- Water + Indole-3-acetamide -> indole-3-acetate + Ammonium in the cytosol. iad[c] amidohydrolase (EC 3.5.1.4), encoded by HUSEC41_RS30055.
- Water + N-Formyl-L-aspartate <-> L-aspartate + Formate in the cytosol. N-Formyl-L-aspartate amidohydrolase, encoded by HUSEC41_RS09990.

Genes: 1042803.5.2258_1.peg, 1042803.5.2259_1.peg, HUSEC41_RS23140, HUSEC41_RS22845, WP_001005579.1, 1042803.5.2260_15.peg, HUSEC41_RS11865, WP_001386882.1, 1042803.5.2262_11_8.peg, 1042803.5.2261_9.peg, 1042803.5.2263_7.peg, WP_000153502.1, WP_000183978.1, WP_000115944.1, HUSEC41_RS30055, HUSEC41_RS09990, 1042803.5.2266_5_4.peg, 1042803.5.2264_6.peg